One subsystem of EMBL GEMs Aeromicrobium massiliense JC14, a genome-scale metabolic model of Aeromicrobium massiliense JC14: 63 reactions and 59 genes.
The model file names no subsystems; reactions are grouped by the subsystem or pathway that their identifiers have in BiGG, VMH, KEGG or MetaCyc, so a group may be only a fragment of its pathway.

reaction | equation | compartment | EC | gene rule | PMID
S-Propane-1,2-diol facilitated transport | (S)-Propane-1,2-diol [extracellular space] ⇌ (S)-Propane-1,2-diol [cytosol] | several | - | WP_081591988.1 | -
2hh24dd hydratase | H2O + 2-Hydroxyhepta-2-4-dienedioate → 2,4-Dihydroxyhept-2-enedioate | cytosol | - | WP_019144636.1 | -
2,4-dihydroxyhept-2-ene-1,7-dioic acid aldolase | 2,4-Dihydroxyhept-2-enedioate → Pyruvate + Succinic semialdehyde | cytosol | 4.1.2.52 | - | -
Methylisocitrate lyase | Methylisocitrate ⇌ Pyruvate + Succinate | cytosol | 4.1.3.30 | WP_019144142.1 | -
Propanoyl-CoA: succinate CoA-transferase | Propanoyl-CoA + Succinate → Propionate (n-C3:0) + Succinyl-CoA | cytosol | 2.8.3.1 | WP_019145471.1 | -
Methylmalonyl-CoA mutase | Succinyl-CoA → (S)-Methylmalonyl-CoA | cytosol | - | WP_019145235.1 | -
Methylmalonyl-CoA decarboxylase | H+ + (S)-Methylmalonyl-CoA → CO2 + Propanoyl-CoA | cytosol | 4.1.1.9 | - | -
2-methylcitrate synthase | H2O + Oxaloacetate + Propanoyl-CoA → 2-Methylcitrate + CoA + H+ | cytosol | 2.3.3.5 | - | -
2-methylcitrate dehydratase | 2-Methylcitrate → Cis-2-Methylaconitate + H2O | cytosol | 4.2.1.79 | - | -
2-methylisocitrate dehydratase | Cis-2-Methylaconitate + H2O ⇌ Methylisocitrate | cytosol | 4.2.1.99 | WP_019144801.1 | -
Methylmalonyl-CoA epimerase | (R)-Methylmalonyl-CoA ⇌ (S)-Methylmalonyl-CoA | cytosol | 5.1.99.1 | WP_019143993.1 or WP_019145252.1 | -
Methylmalonyl-CoA mutase | Succinyl-CoA → (R)-Methylmalonyl-CoA | cytosol | 5.4.99.2 | WP_019145235.1 or (WP_019144767.1 and WP_019144768.1) | -
5-dehydro-D-gluconate reductase | 5-Dehydro-D-gluconate + H+ + NADPH ⇌ D-Gluconate + NADP+ | cytosol | 1.1.1.69 | WP_019145049.1 | -
Gluconokinase | ATP + D-Gluconate → 6-Phospho-D-gluconate + ADP + H+ | cytosol | 2.7.1.12 | WP_019145348.1 | -
Arbutin 6-phosphate glucohydrolase | Arbutin 6-phosphate + H2O → D-Glucose 6-phosphate + Hydroquinone | cytosol | 3.2.1.86 | WP_019145940.1 | -
Alpha,alpha-trehalose-phosphate synthase (UDP-forming) | D-Glucose 6-phosphate + UDPglucose → H+ + Alpha,alpha'-Trehalose 6-phosphate + UDP | cytosol | 2.4.1.15 | WP_019144740.1 | -
Trehalose-6-phosphate hydrolase | H2O + Alpha,alpha'-Trehalose 6-phosphate → D-Glucose 6-phosphate + D-Glucose | cytosol | 3.2.1.93 | WP_019144727.1 | -
Trehalose-phosphatase | H2O + Alpha,alpha'-Trehalose 6-phosphate → Phosphate + Trehalose | cytosol | 3.1.3.12 | WP_019144173.1 and WP_019144744.1 | -
Maltose trehalose isomerase | Trehalose ⇌ Maltose | cytosol | 5.4.99.16 | WP_019144728.1 or WP_019144729.1 | -
Amylomaltase (maltotriose) | Maltose + Maltotriose → D-Glucose + Maltotetraose | cytosol | 2.4.1.25 | WP_019144706.1 | -
Amylomaltase (maltotetraose) | Maltose + Maltotetraose → D-Glucose + Maltopentaose | cytosol | 2.4.1.25 | WP_019144706.1 | -
Amylomaltase (maltopentaose) | Maltose + Maltopentaose → D-Glucose + Maltohexaose | cytosol | 2.4.1.25 | WP_019144706.1 | -
Amylomaltase (maltohexaose) | Maltose + Maltohexaose → D-Glucose + Maltoheptaose | cytosol | 2.4.1.25 | WP_019144706.1 | -
Maltodextrin glucosidase (maltoheptaose) | H2O + Maltoheptaose → D-Glucose + Maltohexaose | cytosol | 3.2.1.20 | WP_019144814.1 | -
Maltodextrin glucosidase (maltohexaose) | H2O + Maltohexaose → D-Glucose + Maltopentaose | cytosol | 3.2.1.20 | WP_019144814.1 | -
Maltodextrin glucosidase (maltopentaose) | H2O + Maltopentaose → D-Glucose + Maltotetraose | cytosol | 3.2.1.74 | WP_019144814.1 | -
Maltodextrin glucosidase (maltotetraose) | H2O + Maltotetraose → D-Glucose + Maltotriose | cytosol | - | WP_019144814.1 | -
Maltodextrin glucosidase (maltotriose) | H2O + Maltotriose → D-Glucose + Maltose | cytosol | 3.2.1.20 | WP_019144814.1 | -
Maltodextrin phosphorylase (maltopentaose) | Maltopentaose + Phosphate ⇌ D-Glucose 1-phosphate + Maltotetraose | cytosol | 2.4.1.1 | - | -
UDPglucose--hexose-1-phosphate uridylyltransferase | Alpha-D-Galactose 1-phosphate + UDPglucose ⇌ D-Glucose 1-phosphate + UDPgalactose | cytosol | 2.7.7.12 | - | -
UDPglucose 4-epimerase | UDPglucose ⇌ UDPgalactose | cytosol | 5.1.3.2 | WP_019143455.1 or WP_019143755.1 or WP_019145444.1 | -
Alcohol dehydrogenase (methanol) | Methanol + NAD+ ⇌ Formaldehyde + H+ + NADH | cytosol | 1.1.1.244 | WP_081591767.1 | -
Alcohol dehydrogenase (glycerol) | D-Glyceraldehyde + H+ + NADH ⇌ Glycerol + NAD+ | cytosol | 1.1.1.72 | WP_081591767.1 | -
Glycerol kinase | ATP + Glycerol → ADP + Glycerol 3-phosphate + H+ | cytosol | 2.7.1.30 | WP_019146442.1 or WP_049798411.1 | -
Alcohol dehydrogenase (butanol) | NAD+ + Butanol ⇌ Butanal + H+ + NADH | cytosol | 1.1.1, 1.1.1.- | WP_081591767.1 | -
Aldehyde dehydrogenase (propanal, NADP) | H2O + NADP+ + Propanal → 2 H+ + NADPH + Propionate (n-C3:0) | cytosol | - | WP_019144755.1 | -
L-arabinose isomerase | L-Arabinose ⇌ L-Ribulose | cytosol | 5.3.1.4 | WP_019144483.1 | -
L-ribulokinase (L-ribulose) | ATP + L-Ribulose → ADP + H+ + L-Ribulose 5-phosphate | cytosol | 2.7.1.16 | WP_019144481.1 | -
L-ribulose-phosphate 4-epimerase | L-Ribulose 5-phosphate ⇌ D-Xylulose 5-phosphate | cytosol | 5.1.3.4 | WP_038951582.1 | -
Arginine deiminase | L-Arginine + H2O → L-Citrulline + Ammonium | cytosol | 3.5.3.6 | WP_019144172.1 or WP_019145858.1 or WP_038951520.1 | -
6-phospho-beta-glucosidase | H2O + 6pgg c → D-Glucose 6-phosphate + D-Glucose | cytosol | - | WP_019145940.1 | -
3,5-cyclic-nucleotide phosphodiesterase | H2O + Cyclic diguanosine monophosphate → H+ + 5-Phosphoguanylyl(3->5)guanosine | cytosol | - | WP_019143962.1 or WP_019144401.1 or WP_019145452.1 or WP_019145486.1 or WP_038951486.1 or WP_081591762.1 | -
Aldose-1-epimerase | Beta D-Galactose → D-Galactose | periplasm | 5.1.3.3 | WP_019144484.1 | -
A-galactosidase (melibiose) | H2O + Melibiose → D-Galactose + D-Glucose | cytosol | 3.2.1.22 | WP_019144814.1 | -
Galactokinase | ATP + D-Galactose ⇌ ADP + Alpha-D-Galactose 1-phosphate + H+ | cytosol | 2.7.1.6 | WP_081591758.1 | -
3-hydroxyadipyl-CoA dehydrogenase (NAD+) | (3S)-3-Hydroxyadipyl-CoA + NAD+ ⇌ H+ + NADH + 3-Oxoadipyl-CoA | cytosol | 1.1.1.35 | WP_019145245.1 or WP_019146263.1 | -
Hexokinase (D-fructose:ATP) | ATP + D-Fructose → ADP + D-Fructose 6-phosphate + H+ | cytosol | 2.7.1.4 | WP_019144153.1 | -
Mannose-6-phosphate isomerase | D-Mannose 6-phosphate ⇌ D-Fructose 6-phosphate | cytosol | 5.3.1.8 | WP_019145156.1 or WP_081591816.1 or WP_081591817.1 | -
B-galactosidase | H2O + Lactose → D-Galactose + D-Glucose | periplasm | 3.2.1.23 | WP_019144145.1 | -
Phosphomannomutase | D-Mannose 1-phosphate ⇌ D-Mannose 6-phosphate | cytosol | 5.4.2.8 | WP_019143443.1 or WP_019143489.1 or WP_019143600.1 | -
Mannose 6-phosphate phosphatase | H2O + D-Mannose 6-phosphate → D-Mannose + Phosphate | cytosol | - | WP_081591968.1 | -
Hexokinase (D-mannose:ATP) | ATP + D-Mannose → ADP + H+ + D-Mannose 6-phosphate | cytosol | 2.7.1.7 | - | -
Phosphopentomutase 2 (deoxyribose) | 2-Deoxy-D-ribose 1-phosphate ⇌ 2-Deoxy-D-ribose 5-phosphate | cytosol | 5.4.2.7 | - | -
Deoxyribose-phosphate aldolase | 2-Deoxy-D-ribose 5-phosphate → Acetaldehyde + Glyceraldehyde 3-phosphate | cytosol | 4.1.2.4 | WP_019143490.1 | -
Aldehyde dehydrogenase (acetaldehyde, NAD) | Acetaldehyde + H2O + NAD+ → Acetate + 2 H+ + NADH | cytosol | 1.2.1.5 | WP_019143723.1 or WP_019144755.1 or WP_019146155.1 | -
Aldehyde dehydrogenase (acetaldehyde, NADP) | Acetaldehyde + H2O + NADP+ → Acetate + 2 H+ + NADPH | cytosol | 1.2.1.5 | WP_019144755.1 | -
Ribokinase | ATP + D-Ribose → ADP + H+ + Alpha-D-Ribose 5-phosphate | cytosol | 2.7.1.15 | - | -
L-rhamnose isomerase | L-Rhamnose ⇌ L-Rhamnulose | cytosol | 5.3.1.14 | WP_019145107.1 | -
Rhamnulokinase | ATP + L-Rhamnulose → ADP + H+ + L-Rhamnulose 1-phosphate | cytosol | 2.7.1.5 | WP_019145109.1 | -
Rhamnulose-1-phosphate aldolase | L-Rhamnulose 1-phosphate ⇌ Dihydroxyacetone phosphate + L-Lactaldehyde | cytosol | 4.1.2.19 | - | -
Lactaldehyde dehydrogenase | H2O + L-Lactaldehyde + NAD+ → 2 H+ + L-Lactate + NADH | cytosol | 1.2.1.22 | WP_019144755.1 | -
Taurine dioxygenase | 2-Oxoglutarate + O2 + Taurine → Aminoacetaldehyde + CO2 + H+ + Sulfite + Succinate | cytosol | 1.14.11.17 | WP_019143809.1 | -
3-methyl-2-oxopentanoate dehydrogenase (ferredoxin) | (S)-3-Methyl-2-oxopentanoate + CoA + Ferredoxin (oxidized form 4:2) ⇌ CO2 + H+ + 2-Methylbutanoyl-CoA + Ferredoxin (reduced form 4:2) | cytosol | - | - | -

Genes: WP_081591988.1, WP_019144636.1, WP_019145049.1, WP_019145940.1, WP_081591767.1, WP_019143723.1, WP_019144755.1, WP_019146155.1, WP_019144706.1, WP_019144483.1, WP_019144172.1, WP_019145858.1, WP_038951520.1, WP_019143962.1, WP_019144401.1, WP_019145452.1, WP_019145486.1, WP_038951486.1, WP_081591762.1, WP_019143490.1, WP_081591758.1, WP_019144484.1, WP_019144814.1, WP_019146442.1, WP_049798411.1, WP_019145348.1, WP_019145245.1, WP_019146263.1, WP_019144153.1, WP_019144145.1, WP_019145156.1, WP_081591816.1, WP_081591817.1, WP_019144142.1, WP_019144801.1, WP_019143993.1, WP_019145252.1, WP_019145235.1, WP_019144767.1, WP_019144768.1, WP_081591968.1, WP_019144728.1, WP_019144729.1, WP_019143443.1, WP_019143489.1, WP_019143600.1, WP_019145471.1, WP_019144481.1, WP_038951582.1, WP_019145107.1, WP_019145109.1, WP_019143809.1, WP_019144727.1, WP_019144173.1, WP_019144744.1, WP_019144740.1, WP_019143455.1, WP_019143755.1, WP_019145444.1

Subsystem: Alternate Carbon Metabolism